The Consensus Genome-Scale Metabolic Model of Yeast (hongzhonglu/digital_cell_course): Histidine metabolism
Organism: Saccharomyces cerevisiae S288C
11 reactions and 8 genes.

1. ATP phosphoribosyltransferase (r_0225), EC 2.4.2.17
   ATP + PRPP → 5-phosphoribosyl-ATP + diphosphate  (cytoplasm)
   Genes: HIS1
   KEGG R01071; MetaNetX MNXR96132

2. phosphoribosyl-ATP pyrophosphatase (r_0910), EC 1.1.1.23, 3.5.4.19, 3.6.1.31
   5-phosphoribosyl-ATP + H2O → 1-(5-phosphoribosyl)-5'-AMP + diphosphate + H+  (cytoplasm)
   Genes: HIS4
   KEGG R04035; MetaNetX MNXR103155

3. phosphoribosyl-AMP cyclohydrolase (r_0909), EC 1.1.1.23, 3.5.4.19, 3.6.1.31
   1-(5-phosphoribosyl)-5'-AMP + H2O → 1-(5-phospho-D-ribosyl)-5-[(5-phospho-D-ribosylamino)methylideneamino]imidazole-4-carboxamide  (cytoplasm)
   Genes: HIS4
   Evidence: PMID 7049842
   KEGG R04037; MetaNetX MNXR103154

4. 1-(5-phosphoribosyl)-5-[(5-phosphoribosylamino)methylideneamino)imidazole-4-carboxamide isomerase (r_0007), EC 5.3.1.16
   1-(5-phospho-D-ribosyl)-5-[(5-phospho-D-ribosylamino)methylideneamino]imidazole-4-carboxamide → 5-[(5-phospho-1-deoxy-D-ribulos-1-ylamino)methylideneamino]-1-(5-phospho-D-ribosyl)imidazole-4-carboxamide  (cytoplasm)
   Genes: HIS6
   KEGG R04640; MetaNetX MNXR103169

5. Imidazole-glycerol-3-phosphate synthase (r_0563), EC 2.4.2.-, 4.1.3.-
   5-[(5-phospho-1-deoxy-D-ribulos-1-ylamino)methylideneamino]-1-(5-phospho-D-ribosyl)imidazole-4-carboxamide + L-glutamine → AICAR + D-erythro-1-(imidazol-4-yl)glycerol 3-phosphate + H+ + L-glutamate  (cytoplasm)
   Genes: HIS7
   KEGG R04558; MetaNetX MNXR100811

6. imidazoleglycerol-phosphate dehydratase (r_0564), EC 4.2.1.19
   D-erythro-1-(imidazol-4-yl)glycerol 3-phosphate → 3-(imidazol-4-yl)-2-oxopropyl dihydrogen phosphate + H2O  (cytoplasm)
   Genes: HIS3
   KEGG R03457; MetaNetX MNXR100813

7. histidinol-phosphate transaminase (r_0538), EC 2.6.1.9
   3-(imidazol-4-yl)-2-oxopropyl dihydrogen phosphate + L-glutamate → 2-oxoglutarate + L-histidinol phosphate  (cytoplasm)
   Genes: HIS5
   KEGG R03243; MetaNetX MNXR95852

8. histidinol-phosphatase (r_0537), EC 3.1.3.15
   H2O + L-histidinol phosphate → L-histidinol + phosphate  (cytoplasm)
   Genes: HIS2
   KEGG R03013; MetaNetX MNXR100642

9. histidinol dehydrogenase (r_0536), EC 1.1.1.23, 3.5.4.19, 3.6.1.31
   H2O + L-histidinol + 2 NAD → 3 H+ + L-histidine + 2 NADH  (cytoplasm)
   Genes: HIS4
   KEGG R01158; MetaNetX MNXR100587

10. raffinose invertase (r_4042)
   H2O + raffinose → D-fructose + melibiose  (extracellular)
   Evidence: PMID 4967422
   KEGG R02410; MetaNetX MNXR103420
   Note: model.S(612,2007) curated (PR #222)

11. Imidazole acetaldehyde:NAD+ oxidoreductase (r_4299), EC 1.2.1.3
   H2O + NAD + Imidazole-4-acetaldehyde ⇌ 2 H+ + NADH + Imidazole-4-acetate  (cytoplasm)
   Genes: HFD1
   KEGG R04065; MetaNetX MNXR95745
   Note: added after new annotation (PR #142) | model.S(601,3660) curated (PR #222)